One subsystem of iJN678 (SBRG/bigg_models_data), a genome-scale metabolic model of Synechocystis sp. PCC 6803: 15 reactions and 24 genes.

1. acetate kinase, EC 6.2.1.1
   ATP + Acetate <-> ADP + Acetyl phosphate  (cytosplasm)
   Genes: sll1299

2. phosphotransacetylase, EC 2.3.1.8
   Acetyl-CoA + Phosphate <-> Coenzyme A + Acetyl phosphate  (cytosplasm)
   Genes: slr2132

3. malic enzyme (NAD), EC 1.1.1.38
   Nicotinamide adenine dinucleotide phosphate + L-Malate -> CO2 + Nicotinamide adenine dinucleotide phosphate - reduced + Pyruvate  (cytosplasm)
   Genes: slr0721

4. D-lactate dehydrogenase, EC 1.1.1.28
   Nicotinamide adenine dinucleotide + D-Lactate <-> H+ + Nicotinamide adenine dinucleotide - reduced + Pyruvate  (cytosplasm)
   Genes: slr1556

5. pyruvate dehydrogenase, EC 1.2.4.1, 1.8.1.4, 2.3.1.12
   Nicotinamide adenine dinucleotide + Coenzyme A + Pyruvate -> Nicotinamide adenine dinucleotide - reduced + CO2 + Acetyl-CoA  (cytosplasm)
   Genes: sll1721 and sll1841 and slr1096

6. acetyl-CoA carboxylase, reversible reaction, EC 6.4.1.2
   ATP + Acetyl-CoA + Bicarbonate <-> ADP + H+ + Malonyl-CoA + Phosphate  (cytosplasm)
   Genes: sll0728 and slr0435 and sll0053 and sll0336

7. 2-isopropylmalate synthase, EC 4.1.3.12
   H2O + Acetyl-CoA + 3-Methyl-2-oxobutanoate -> H+ + Coenzyme A + 3-Carboxy-3-hydroxy-4-methylpentanoate  (cytosplasm)
   Genes: (sll1564) or (slr0186)

8. Pyruvate-ferredoxin oxidoreductase, EC 1.2.7.1
   Coenzyme A + Pyruvate + 2 Oxidized ferredoxin -> H+ + CO2 + Acetyl-CoA + 2 Reduced ferredoxin  (cytosplasm)
   Genes: sll0741

9. phosphoenolpyruvate synthase, EC 2.7.9.2
   ATP + H2O + Pyruvate -> 2 H+ + Phosphate + AMP + Phosphoenolpyruvate  (cytosplasm)
   Genes: slr0301

10. phosphoenolpyruvate carboxylase, EC 4.1.1.31
   CO2 + H2O + Phosphoenolpyruvate -> H+ + Phosphate + Oxaloacetate  (cytosplasm)
   Genes: sll0920

11. methylglyoxal synthase, EC 4.2.3.3
   Dihydroxyacetone phosphate -> Phosphate + Methylglyoxal  (cytosplasm)
   Genes: sll0036

12. lactoylglutathione lyase, EC 4.4.1.5
   Reduced glutathione + Methylglyoxal <-> (R)-S-Lactoylglutathione  (cytosplasm)
   Genes: slr0381

13. hydroxyacylglutathione hydrolase, EC 3.1.2.6
   H2O + (R)-S-Lactoylglutathione -> H+ + Reduced glutathione + D-Lactate  (cytosplasm)
   Genes: (sll1019) or (slr1259)

14. D-Lactaldehyde_NAD+ oxidoreductase (glutathione-formylating), EC 1.1.1.284
   Nicotinamide adenine dinucleotide + Reduced glutathione + D-Lactaldehyde <-> H+ + Nicotinamide adenine dinucleotide - reduced + (R)-S-Lactoylglutathione  (cytosplasm)
   Genes: sll0990

15. UDPglucose 4-epimerase, EC 5.1.3.2
   UDPglucose <-> UDPgalactose  (cytosplasm)
   Genes: sll0244 or slr1067 or slr1078

Subsystem: Pyruvate metabolism